Lipopolysaccharide biosynthesis in Bacteroides sp.
Subsystem of Bacteroides sp. 1_1_14 (cgj-tang/MAMBO_MCMC_run), a genome-scale metabolic model of Bacteroides sp.. It holds 3 reactions and 5 genes.
The model file names no subsystems; reactions are grouped by the subsystem or pathway that their identifiers have in BiGG, VMH, KEGG or MetaCyc, so a group may be only a fragment of its pathway.

1. 3-deoxy-D-manno-octulosonic acid transferase, EC 2.4.99.13
   CMP-3-deoxy-D-manno-octulosonate + KDO-lipid IV(A) <=> CMP + H+ + KDO(2)-lipid IV(A)  (cytosol)
   Genes: 0000000.0.peg.2813

2. 3-deoxy-D-manno-octulosonic-acid 8-phosphate synthease, reversible, EC 2.5.1.55
   D-Arabinose 5-phosphate + H2O + Phosphoenolpyruvate <=> 3-Deoxy-D-manno-octulosonate 8-phosphate + phosphate  (cytosol)
   Genes: 0000000.0.peg.167

3. dTDP-4-dehydrorhamnose reductase, reversible, EC 1.1.1.133
   dTDP-4-dehydro-6-deoxy-L-mannose(2-) + H+ + NADPH <=> dTDP-L-rhamnose + NADP+  (cytosol)
   Genes: 0000000.0.peg.2436 or 0000000.0.peg.3042 or 0000000.0.peg.4413